pcSecPichia_NG (edkerk/pcSecYeastSpecies): Reactions with no subsystem (part 110 of 116)
Organism: Komagataella phaffii GS115
18053 reactions and 849 genes.

17813. r_PAS_chr1-1_0187_peptide_translation
   19806 H2O + 9903 ATP + 9903 GTP + 120 L-Tyrosyl-tRNA(Tyr) + 296 L-Alanyl-tRNA(Ala) + 189 L-Arginyl-tRNA(Arg) + 286 L-Asparaginyl-tRNA(Asn) + 41 L-Cysteinyl-tRNA(Cys) + 226 L-Glutaminyl-tRNA(Gln) + 203 Glycyl-tRNA(Gly) + 89 L-Histidyl-tRNA(His) + 300 L-Isoleucyl-tRNA(Ile) + 558 L-Leucyl-tRNA(Leu) + 319 L-Lysine-tRNA (Lys) + 86 L-Methionyl-tRNA (Met) + 239 L-Phenylalanyl-tRNA(Phe) + 179 L-Prolyl-tRNA(Pro) + 432 L-Seryl-tRNA(Ser) + 250 L-Threonyl-tRNA(Thr) + 46 L-Tryptophanyl-tRNA(Trp) + 312 L-Valyl-tRNA(Val) + 356 L-Aspartyl-tRNA(Asp) + 424 L-Glutamyl-tRNA(Glu) => 19806 H+ + 19806 Phosphate + 9903 ADP + 9903 GDP + 120 tRNA(Tyr) + 296 tRNA(Ala) + 189 tRNA(Arg) + 286 tRNA(Asn) + 41 tRNA(Cys) + 226 tRNA(Gln) + 203 tRNA(Gly) + 89 tRNA(His) + 300 tRNA(Ile) + 558 tRNA(Leu) + 319 tRNA(Lys) + 86 tRNA(Met) + 239 tRNA(Phe) + 179 tRNA(Pro) + 432 tRNA(Ser) + 250 tRNA(Thr) + 46 tRNA(Trp) + 312 tRNA(Val) + 356 tRNA(Asp) + 424 tRNA (Glu) + PAS_chr1-1_0187_peptide  (cytoplasm)

17814. r_PAS_chr1-1_0189_peptide_translation
   666 H2O + 333 ATP + 333 GTP + L-Tyrosyl-tRNA(Tyr) + 16 L-Alanyl-tRNA(Ala) + 8 L-Arginyl-tRNA(Arg) + 6 L-Asparaginyl-tRNA(Asn) + L-Cysteinyl-tRNA(Cys) + 6 L-Glutaminyl-tRNA(Gln) + 12 Glycyl-tRNA(Gly) + 2 L-Histidyl-tRNA(His) + 17 L-Isoleucyl-tRNA(Ile) + 10 L-Leucyl-tRNA(Leu) + 18 L-Lysine-tRNA (Lys) + 3 L-Methionyl-tRNA (Met) + 4 L-Phenylalanyl-tRNA(Phe) + 12 L-Prolyl-tRNA(Pro) + 11 L-Seryl-tRNA(Ser) + 6 L-Threonyl-tRNA(Thr) + 13 L-Valyl-tRNA(Val) + 9 L-Aspartyl-tRNA(Asp) + 11 L-Glutamyl-tRNA(Glu) => 666 H+ + 666 Phosphate + 333 ADP + 333 GDP + tRNA(Tyr) + 16 tRNA(Ala) + 8 tRNA(Arg) + 6 tRNA(Asn) + tRNA(Cys) + 6 tRNA(Gln) + 12 tRNA(Gly) + 2 tRNA(His) + 17 tRNA(Ile) + 10 tRNA(Leu) + 18 tRNA(Lys) + 3 tRNA(Met) + 4 tRNA(Phe) + 12 tRNA(Pro) + 11 tRNA(Ser) + 6 tRNA(Thr) + 13 tRNA(Val) + 9 tRNA(Asp) + 11 tRNA (Glu) + PAS_chr1-1_0189_peptide  (cytoplasm)

17815. r_PAS_chr1-1_0199_peptide_translation
   2798 H2O + 1399 ATP + 1399 GTP + 17 L-Tyrosyl-tRNA(Tyr) + 27 L-Alanyl-tRNA(Ala) + 26 L-Arginyl-tRNA(Arg) + 50 L-Asparaginyl-tRNA(Asn) + 13 L-Cysteinyl-tRNA(Cys) + 29 L-Glutaminyl-tRNA(Gln) + 43 Glycyl-tRNA(Gly) + 12 L-Histidyl-tRNA(His) + 43 L-Isoleucyl-tRNA(Ile) + 78 L-Leucyl-tRNA(Leu) + 47 L-Lysine-tRNA (Lys) + 4 L-Methionyl-tRNA (Met) + 25 L-Phenylalanyl-tRNA(Phe) + 22 L-Prolyl-tRNA(Pro) + 58 L-Seryl-tRNA(Ser) + 37 L-Threonyl-tRNA(Thr) + 15 L-Tryptophanyl-tRNA(Trp) + 67 L-Valyl-tRNA(Val) + 50 L-Aspartyl-tRNA(Asp) + 36 L-Glutamyl-tRNA(Glu) => 2798 H+ + 2798 Phosphate + 1399 ADP + 1399 GDP + 17 tRNA(Tyr) + 27 tRNA(Ala) + 26 tRNA(Arg) + 50 tRNA(Asn) + 13 tRNA(Cys) + 29 tRNA(Gln) + 43 tRNA(Gly) + 12 tRNA(His) + 43 tRNA(Ile) + 78 tRNA(Leu) + 47 tRNA(Lys) + 4 tRNA(Met) + 25 tRNA(Phe) + 22 tRNA(Pro) + 58 tRNA(Ser) + 37 tRNA(Thr) + 15 tRNA(Trp) + 67 tRNA(Val) + 50 tRNA(Asp) + 36 tRNA (Glu) + PAS_chr1-1_0199_peptide  (cytoplasm)

17816. r_PAS_chr1-1_0216_peptide_translation
   978 H2O + 489 ATP + 489 GTP + 6 L-Tyrosyl-tRNA(Tyr) + 34 L-Alanyl-tRNA(Ala) + 11 L-Arginyl-tRNA(Arg) + 11 L-Asparaginyl-tRNA(Asn) + L-Cysteinyl-tRNA(Cys) + 11 L-Glutaminyl-tRNA(Gln) + 8 Glycyl-tRNA(Gly) + 3 L-Histidyl-tRNA(His) + 11 L-Isoleucyl-tRNA(Ile) + 25 L-Leucyl-tRNA(Leu) + 27 L-Lysine-tRNA (Lys) + 3 L-Methionyl-tRNA (Met) + 6 L-Phenylalanyl-tRNA(Phe) + 13 L-Prolyl-tRNA(Pro) + 10 L-Seryl-tRNA(Ser) + 14 L-Threonyl-tRNA(Thr) + 2 L-Tryptophanyl-tRNA(Trp) + 21 L-Valyl-tRNA(Val) + 8 L-Aspartyl-tRNA(Asp) + 19 L-Glutamyl-tRNA(Glu) => 978 H+ + 978 Phosphate + 489 ADP + 489 GDP + 6 tRNA(Tyr) + 34 tRNA(Ala) + 11 tRNA(Arg) + 11 tRNA(Asn) + tRNA(Cys) + 11 tRNA(Gln) + 8 tRNA(Gly) + 3 tRNA(His) + 11 tRNA(Ile) + 25 tRNA(Leu) + 27 tRNA(Lys) + 3 tRNA(Met) + 6 tRNA(Phe) + 13 tRNA(Pro) + 10 tRNA(Ser) + 14 tRNA(Thr) + 2 tRNA(Trp) + 21 tRNA(Val) + 8 tRNA(Asp) + 19 tRNA (Glu) + PAS_chr1-1_0216_peptide  (cytoplasm)

17817. r_PAS_chr1-1_0219_peptide_translation
   1022 H2O + 511 ATP + 511 GTP + 5 L-Tyrosyl-tRNA(Tyr) + 23 L-Alanyl-tRNA(Ala) + 24 L-Arginyl-tRNA(Arg) + 12 L-Asparaginyl-tRNA(Asn) + 8 L-Glutaminyl-tRNA(Gln) + 36 Glycyl-tRNA(Gly) + 8 L-Histidyl-tRNA(His) + 21 L-Isoleucyl-tRNA(Ile) + 16 L-Leucyl-tRNA(Leu) + 21 L-Lysine-tRNA (Lys) + 3 L-Methionyl-tRNA (Met) + 5 L-Phenylalanyl-tRNA(Phe) + 11 L-Prolyl-tRNA(Pro) + 13 L-Seryl-tRNA(Ser) + 14 L-Threonyl-tRNA(Thr) + L-Tryptophanyl-tRNA(Trp) + 17 L-Valyl-tRNA(Val) + 8 L-Aspartyl-tRNA(Asp) + 9 L-Glutamyl-tRNA(Glu) => 1022 H+ + 1022 Phosphate + 511 ADP + 511 GDP + 5 tRNA(Tyr) + 23 tRNA(Ala) + 24 tRNA(Arg) + 12 tRNA(Asn) + 8 tRNA(Gln) + 36 tRNA(Gly) + 8 tRNA(His) + 21 tRNA(Ile) + 16 tRNA(Leu) + 21 tRNA(Lys) + 3 tRNA(Met) + 5 tRNA(Phe) + 11 tRNA(Pro) + 13 tRNA(Ser) + 14 tRNA(Thr) + tRNA(Trp) + 17 tRNA(Val) + 8 tRNA(Asp) + 9 tRNA (Glu) + PAS_chr1-1_0219_peptide  (cytoplasm)

17818. r_PAS_chr1-1_0236_peptide_translation
   770 H2O + 385 ATP + 385 GTP + 7 L-Tyrosyl-tRNA(Tyr) + 8 L-Alanyl-tRNA(Ala) + 12 L-Arginyl-tRNA(Arg) + 11 L-Asparaginyl-tRNA(Asn) + 2 L-Cysteinyl-tRNA(Cys) + 6 L-Glutaminyl-tRNA(Gln) + 12 Glycyl-tRNA(Gly) + 6 L-Histidyl-tRNA(His) + 16 L-Isoleucyl-tRNA(Ile) + 12 L-Leucyl-tRNA(Leu) + 18 L-Lysine-tRNA (Lys) + 4 L-Methionyl-tRNA (Met) + 6 L-Phenylalanyl-tRNA(Phe) + 3 L-Prolyl-tRNA(Pro) + 12 L-Seryl-tRNA(Ser) + 9 L-Threonyl-tRNA(Thr) + 24 L-Valyl-tRNA(Val) + 9 L-Aspartyl-tRNA(Asp) + 15 L-Glutamyl-tRNA(Glu) => 770 H+ + 770 Phosphate + 385 ADP + 385 GDP + 7 tRNA(Tyr) + 8 tRNA(Ala) + 12 tRNA(Arg) + 11 tRNA(Asn) + 2 tRNA(Cys) + 6 tRNA(Gln) + 12 tRNA(Gly) + 6 tRNA(His) + 16 tRNA(Ile) + 12 tRNA(Leu) + 18 tRNA(Lys) + 4 tRNA(Met) + 6 tRNA(Phe) + 3 tRNA(Pro) + 12 tRNA(Ser) + 9 tRNA(Thr) + 24 tRNA(Val) + 9 tRNA(Asp) + 15 tRNA (Glu) + PAS_chr1-1_0236_peptide  (cytoplasm)

17819. r_PAS_chr1-1_0283_peptide_translation
   334 H2O + 167 ATP + 167 GTP + 6 L-Alanyl-tRNA(Ala) + 4 L-Arginyl-tRNA(Arg) + 2 L-Asparaginyl-tRNA(Asn) + 6 L-Cysteinyl-tRNA(Cys) + 4 L-Glutaminyl-tRNA(Gln) + 4 Glycyl-tRNA(Gly) + 2 L-Histidyl-tRNA(His) + L-Isoleucyl-tRNA(Ile) + 7 L-Leucyl-tRNA(Leu) + 6 L-Lysine-tRNA (Lys) + 3 L-Methionyl-tRNA (Met) + 5 L-Phenylalanyl-tRNA(Phe) + 5 L-Prolyl-tRNA(Pro) + 5 L-Seryl-tRNA(Ser) + 9 L-Threonyl-tRNA(Thr) + 8 L-Valyl-tRNA(Val) + 3 L-Aspartyl-tRNA(Asp) + 3 L-Glutamyl-tRNA(Glu) => 334 H+ + 334 Phosphate + 167 ADP + 167 GDP + 6 tRNA(Ala) + 4 tRNA(Arg) + 2 tRNA(Asn) + 6 tRNA(Cys) + 4 tRNA(Gln) + 4 tRNA(Gly) + 2 tRNA(His) + tRNA(Ile) + 7 tRNA(Leu) + 6 tRNA(Lys) + 3 tRNA(Met) + 5 tRNA(Phe) + 5 tRNA(Pro) + 5 tRNA(Ser) + 9 tRNA(Thr) + 8 tRNA(Val) + 3 tRNA(Asp) + 3 tRNA (Glu) + PAS_chr1-1_0283_peptide  (cytoplasm)

17820. r_PAS_chr1-1_0291_peptide_translation
   1638 H2O + 819 ATP + 819 GTP + 10 L-Tyrosyl-tRNA(Tyr) + 19 L-Alanyl-tRNA(Ala) + 22 L-Arginyl-tRNA(Arg) + 27 L-Asparaginyl-tRNA(Asn) + 4 L-Cysteinyl-tRNA(Cys) + 17 L-Glutaminyl-tRNA(Gln) + 15 Glycyl-tRNA(Gly) + 9 L-Histidyl-tRNA(His) + 25 L-Isoleucyl-tRNA(Ile) + 35 L-Leucyl-tRNA(Leu) + 52 L-Lysine-tRNA (Lys) + 15 L-Methionyl-tRNA (Met) + 5 L-Phenylalanyl-tRNA(Phe) + 19 L-Prolyl-tRNA(Pro) + 27 L-Seryl-tRNA(Ser) + 15 L-Threonyl-tRNA(Thr) + 31 L-Valyl-tRNA(Val) + 23 L-Aspartyl-tRNA(Asp) + 39 L-Glutamyl-tRNA(Glu) => 1638 H+ + 1638 Phosphate + 819 ADP + 819 GDP + 10 tRNA(Tyr) + 19 tRNA(Ala) + 22 tRNA(Arg) + 27 tRNA(Asn) + 4 tRNA(Cys) + 17 tRNA(Gln) + 15 tRNA(Gly) + 9 tRNA(His) + 25 tRNA(Ile) + 35 tRNA(Leu) + 52 tRNA(Lys) + 15 tRNA(Met) + 5 tRNA(Phe) + 19 tRNA(Pro) + 27 tRNA(Ser) + 15 tRNA(Thr) + 31 tRNA(Val) + 23 tRNA(Asp) + 39 tRNA (Glu) + PAS_chr1-1_0291_peptide  (cytoplasm)

17821. r_PAS_chr1-1_0292_peptide_translation
   1918 H2O + 959 ATP + 959 GTP + 13 L-Tyrosyl-tRNA(Tyr) + 34 L-Alanyl-tRNA(Ala) + 28 L-Arginyl-tRNA(Arg) + 14 L-Asparaginyl-tRNA(Asn) + 5 L-Cysteinyl-tRNA(Cys) + 19 L-Glutaminyl-tRNA(Gln) + 23 Glycyl-tRNA(Gly) + 8 L-Histidyl-tRNA(His) + 34 L-Isoleucyl-tRNA(Ile) + 49 L-Leucyl-tRNA(Leu) + 44 L-Lysine-tRNA (Lys) + 13 L-Methionyl-tRNA (Met) + 15 L-Phenylalanyl-tRNA(Phe) + 26 L-Prolyl-tRNA(Pro) + 33 L-Seryl-tRNA(Ser) + 29 L-Threonyl-tRNA(Thr) + 31 L-Valyl-tRNA(Val) + 28 L-Aspartyl-tRNA(Asp) + 33 L-Glutamyl-tRNA(Glu) => 1918 H+ + 1918 Phosphate + 959 ADP + 959 GDP + 13 tRNA(Tyr) + 34 tRNA(Ala) + 28 tRNA(Arg) + 14 tRNA(Asn) + 5 tRNA(Cys) + 19 tRNA(Gln) + 23 tRNA(Gly) + 8 tRNA(His) + 34 tRNA(Ile) + 49 tRNA(Leu) + 44 tRNA(Lys) + 13 tRNA(Met) + 15 tRNA(Phe) + 26 tRNA(Pro) + 33 tRNA(Ser) + 29 tRNA(Thr) + 31 tRNA(Val) + 28 tRNA(Asp) + 33 tRNA (Glu) + PAS_chr1-1_0292_peptide  (cytoplasm)

17822. r_PAS_chr1-1_0302_peptide_translation
   486 H2O + 243 ATP + 243 GTP + 2 L-Tyrosyl-tRNA(Tyr) + 16 L-Alanyl-tRNA(Ala) + 15 L-Arginyl-tRNA(Arg) + 3 L-Asparaginyl-tRNA(Asn) + 7 L-Glutaminyl-tRNA(Gln) + 2 Glycyl-tRNA(Gly) + 2 L-Histidyl-tRNA(His) + 5 L-Isoleucyl-tRNA(Ile) + 13 L-Leucyl-tRNA(Leu) + 17 L-Lysine-tRNA (Lys) + 2 L-Methionyl-tRNA (Met) + L-Phenylalanyl-tRNA(Phe) + 3 L-Prolyl-tRNA(Pro) + 4 L-Seryl-tRNA(Ser) + 5 L-Threonyl-tRNA(Thr) + 9 L-Valyl-tRNA(Val) + 2 L-Aspartyl-tRNA(Asp) + 13 L-Glutamyl-tRNA(Glu) => 486 H+ + 486 Phosphate + 243 ADP + 243 GDP + 2 tRNA(Tyr) + 16 tRNA(Ala) + 15 tRNA(Arg) + 3 tRNA(Asn) + 7 tRNA(Gln) + 2 tRNA(Gly) + 2 tRNA(His) + 5 tRNA(Ile) + 13 tRNA(Leu) + 17 tRNA(Lys) + 2 tRNA(Met) + tRNA(Phe) + 3 tRNA(Pro) + 4 tRNA(Ser) + 5 tRNA(Thr) + 9 tRNA(Val) + 2 tRNA(Asp) + 13 tRNA (Glu) + PAS_chr1-1_0302_peptide  (cytoplasm)

17823. r_PAS_chr1-1_0331_peptide_translation
   1262 H2O + 631 ATP + 631 GTP + 7 L-Tyrosyl-tRNA(Tyr) + 15 L-Alanyl-tRNA(Ala) + 23 L-Arginyl-tRNA(Arg) + 15 L-Asparaginyl-tRNA(Asn) + 4 L-Cysteinyl-tRNA(Cys) + 14 L-Glutaminyl-tRNA(Gln) + 15 Glycyl-tRNA(Gly) + 6 L-Histidyl-tRNA(His) + 14 L-Isoleucyl-tRNA(Ile) + 27 L-Leucyl-tRNA(Leu) + 42 L-Lysine-tRNA (Lys) + 7 L-Methionyl-tRNA (Met) + 11 L-Phenylalanyl-tRNA(Phe) + 18 L-Prolyl-tRNA(Pro) + 11 L-Seryl-tRNA(Ser) + 12 L-Threonyl-tRNA(Thr) + 4 L-Tryptophanyl-tRNA(Trp) + 23 L-Valyl-tRNA(Val) + 21 L-Aspartyl-tRNA(Asp) + 26 L-Glutamyl-tRNA(Glu) => 1262 H+ + 1262 Phosphate + 631 ADP + 631 GDP + 7 tRNA(Tyr) + 15 tRNA(Ala) + 23 tRNA(Arg) + 15 tRNA(Asn) + 4 tRNA(Cys) + 14 tRNA(Gln) + 15 tRNA(Gly) + 6 tRNA(His) + 14 tRNA(Ile) + 27 tRNA(Leu) + 42 tRNA(Lys) + 7 tRNA(Met) + 11 tRNA(Phe) + 18 tRNA(Pro) + 11 tRNA(Ser) + 12 tRNA(Thr) + 4 tRNA(Trp) + 23 tRNA(Val) + 21 tRNA(Asp) + 26 tRNA (Glu) + PAS_chr1-1_0331_peptide  (cytoplasm)

17824. r_PAS_chr1-1_0335_peptide_translation
   1002 H2O + 501 ATP + 501 GTP + 4 L-Tyrosyl-tRNA(Tyr) + 16 L-Alanyl-tRNA(Ala) + 14 L-Arginyl-tRNA(Arg) + 6 L-Asparaginyl-tRNA(Asn) + 6 L-Cysteinyl-tRNA(Cys) + 9 L-Glutaminyl-tRNA(Gln) + 8 Glycyl-tRNA(Gly) + 7 L-Histidyl-tRNA(His) + 16 L-Isoleucyl-tRNA(Ile) + 26 L-Leucyl-tRNA(Leu) + 21 L-Lysine-tRNA (Lys) + 6 L-Methionyl-tRNA (Met) + 7 L-Phenylalanyl-tRNA(Phe) + 10 L-Prolyl-tRNA(Pro) + 24 L-Seryl-tRNA(Ser) + 16 L-Threonyl-tRNA(Thr) + L-Tryptophanyl-tRNA(Trp) + 21 L-Valyl-tRNA(Val) + 17 L-Aspartyl-tRNA(Asp) + 15 L-Glutamyl-tRNA(Glu) => 1002 H+ + 1002 Phosphate + 501 ADP + 501 GDP + 4 tRNA(Tyr) + 16 tRNA(Ala) + 14 tRNA(Arg) + 6 tRNA(Asn) + 6 tRNA(Cys) + 9 tRNA(Gln) + 8 tRNA(Gly) + 7 tRNA(His) + 16 tRNA(Ile) + 26 tRNA(Leu) + 21 tRNA(Lys) + 6 tRNA(Met) + 7 tRNA(Phe) + 10 tRNA(Pro) + 24 tRNA(Ser) + 16 tRNA(Thr) + tRNA(Trp) + 21 tRNA(Val) + 17 tRNA(Asp) + 15 tRNA (Glu) + PAS_chr1-1_0335_peptide  (cytoplasm)

17825. r_PAS_chr1-1_0337_peptide_translation
   342 H2O + 171 ATP + 171 GTP + 3 L-Tyrosyl-tRNA(Tyr) + 4 L-Alanyl-tRNA(Ala) + 11 L-Arginyl-tRNA(Arg) + 6 L-Asparaginyl-tRNA(Asn) + 4 L-Cysteinyl-tRNA(Cys) + 2 L-Glutaminyl-tRNA(Gln) + 8 Glycyl-tRNA(Gly) + 3 L-Histidyl-tRNA(His) + L-Isoleucyl-tRNA(Ile) + 3 L-Leucyl-tRNA(Leu) + 11 L-Lysine-tRNA (Lys) + 5 L-Methionyl-tRNA (Met) + 3 L-Phenylalanyl-tRNA(Phe) + 2 L-Prolyl-tRNA(Pro) + 9 L-Seryl-tRNA(Ser) + 8 L-Threonyl-tRNA(Thr) + L-Tryptophanyl-tRNA(Trp) + L-Glutamyl-tRNA(Glu) => 342 H+ + 342 Phosphate + 171 ADP + 171 GDP + 3 tRNA(Tyr) + 4 tRNA(Ala) + 11 tRNA(Arg) + 6 tRNA(Asn) + 4 tRNA(Cys) + 2 tRNA(Gln) + 8 tRNA(Gly) + 3 tRNA(His) + tRNA(Ile) + 3 tRNA(Leu) + 11 tRNA(Lys) + 5 tRNA(Met) + 3 tRNA(Phe) + 2 tRNA(Pro) + 9 tRNA(Ser) + 8 tRNA(Thr) + tRNA(Trp) + tRNA (Glu) + PAS_chr1-1_0337_peptide  (cytoplasm)

17826. r_PAS_chr1-1_0345_peptide_translation
   1194 H2O + 597 ATP + 597 GTP + 18 L-Tyrosyl-tRNA(Tyr) + 28 L-Alanyl-tRNA(Ala) + 21 L-Arginyl-tRNA(Arg) + 4 L-Asparaginyl-tRNA(Asn) + L-Cysteinyl-tRNA(Cys) + 12 L-Glutaminyl-tRNA(Gln) + 20 Glycyl-tRNA(Gly) + 8 L-Histidyl-tRNA(His) + 15 L-Isoleucyl-tRNA(Ile) + 23 L-Leucyl-tRNA(Leu) + 27 L-Lysine-tRNA (Lys) + 3 L-Methionyl-tRNA (Met) + 14 L-Phenylalanyl-tRNA(Phe) + 11 L-Prolyl-tRNA(Pro) + 12 L-Seryl-tRNA(Ser) + 18 L-Threonyl-tRNA(Thr) + 2 L-Tryptophanyl-tRNA(Trp) + 15 L-Valyl-tRNA(Val) + 17 L-Aspartyl-tRNA(Asp) + 29 L-Glutamyl-tRNA(Glu) => 1194 H+ + 1194 Phosphate + 597 ADP + 597 GDP + 18 tRNA(Tyr) + 28 tRNA(Ala) + 21 tRNA(Arg) + 4 tRNA(Asn) + tRNA(Cys) + 12 tRNA(Gln) + 20 tRNA(Gly) + 8 tRNA(His) + 15 tRNA(Ile) + 23 tRNA(Leu) + 27 tRNA(Lys) + 3 tRNA(Met) + 14 tRNA(Phe) + 11 tRNA(Pro) + 12 tRNA(Ser) + 18 tRNA(Thr) + 2 tRNA(Trp) + 15 tRNA(Val) + 17 tRNA(Asp) + 29 tRNA (Glu) + PAS_chr1-1_0345_peptide  (cytoplasm)

17827. r_PAS_chr1-1_0349_peptide_translation
   1230 H2O + 615 ATP + 615 GTP + 8 L-Tyrosyl-tRNA(Tyr) + 16 L-Alanyl-tRNA(Ala) + 13 L-Arginyl-tRNA(Arg) + 9 L-Asparaginyl-tRNA(Asn) + 5 L-Cysteinyl-tRNA(Cys) + 14 L-Glutaminyl-tRNA(Gln) + 12 Glycyl-tRNA(Gly) + 10 L-Histidyl-tRNA(His) + 22 L-Isoleucyl-tRNA(Ile) + 32 L-Leucyl-tRNA(Leu) + 36 L-Lysine-tRNA (Lys) + 7 L-Methionyl-tRNA (Met) + 17 L-Phenylalanyl-tRNA(Phe) + 12 L-Prolyl-tRNA(Pro) + 26 L-Seryl-tRNA(Ser) + 15 L-Threonyl-tRNA(Thr) + L-Tryptophanyl-tRNA(Trp) + 16 L-Valyl-tRNA(Val) + 17 L-Aspartyl-tRNA(Asp) + 19 L-Glutamyl-tRNA(Glu) => 1230 H+ + 1230 Phosphate + 615 ADP + 615 GDP + 8 tRNA(Tyr) + 16 tRNA(Ala) + 13 tRNA(Arg) + 9 tRNA(Asn) + 5 tRNA(Cys) + 14 tRNA(Gln) + 12 tRNA(Gly) + 10 tRNA(His) + 22 tRNA(Ile) + 32 tRNA(Leu) + 36 tRNA(Lys) + 7 tRNA(Met) + 17 tRNA(Phe) + 12 tRNA(Pro) + 26 tRNA(Ser) + 15 tRNA(Thr) + tRNA(Trp) + 16 tRNA(Val) + 17 tRNA(Asp) + 19 tRNA (Glu) + PAS_chr1-1_0349_peptide  (cytoplasm)

17828. r_PAS_chr1-1_0363_peptide_translation
   6674 H2O + 3337 ATP + 3337 GTP + 52 L-Tyrosyl-tRNA(Tyr) + 81 L-Alanyl-tRNA(Ala) + 75 L-Arginyl-tRNA(Arg) + 94 L-Asparaginyl-tRNA(Asn) + 20 L-Cysteinyl-tRNA(Cys) + 70 L-Glutaminyl-tRNA(Gln) + 81 Glycyl-tRNA(Gly) + 28 L-Histidyl-tRNA(His) + 103 L-Isoleucyl-tRNA(Ile) + 204 L-Leucyl-tRNA(Leu) + 87 L-Lysine-tRNA (Lys) + 29 L-Methionyl-tRNA (Met) + 74 L-Phenylalanyl-tRNA(Phe) + 59 L-Prolyl-tRNA(Pro) + 190 L-Seryl-tRNA(Ser) + 92 L-Threonyl-tRNA(Thr) + 10 L-Tryptophanyl-tRNA(Trp) + 87 L-Valyl-tRNA(Val) + 121 L-Aspartyl-tRNA(Asp) + 111 L-Glutamyl-tRNA(Glu) => 6674 H+ + 6674 Phosphate + 3337 ADP + 3337 GDP + 52 tRNA(Tyr) + 81 tRNA(Ala) + 75 tRNA(Arg) + 94 tRNA(Asn) + 20 tRNA(Cys) + 70 tRNA(Gln) + 81 tRNA(Gly) + 28 tRNA(His) + 103 tRNA(Ile) + 204 tRNA(Leu) + 87 tRNA(Lys) + 29 tRNA(Met) + 74 tRNA(Phe) + 59 tRNA(Pro) + 190 tRNA(Ser) + 92 tRNA(Thr) + 10 tRNA(Trp) + 87 tRNA(Val) + 121 tRNA(Asp) + 111 tRNA (Glu) + PAS_chr1-1_0363_peptide  (cytoplasm)

17829. r_PAS_chr1-1_0364_peptide_translation
   950 H2O + 475 ATP + 475 GTP + 10 L-Tyrosyl-tRNA(Tyr) + 9 L-Alanyl-tRNA(Ala) + 12 L-Arginyl-tRNA(Arg) + 9 L-Asparaginyl-tRNA(Asn) + 3 L-Cysteinyl-tRNA(Cys) + 9 L-Glutaminyl-tRNA(Gln) + 13 Glycyl-tRNA(Gly) + 2 L-Histidyl-tRNA(His) + 16 L-Isoleucyl-tRNA(Ile) + 19 L-Leucyl-tRNA(Leu) + 26 L-Lysine-tRNA (Lys) + 4 L-Methionyl-tRNA (Met) + 9 L-Phenylalanyl-tRNA(Phe) + 9 L-Prolyl-tRNA(Pro) + 15 L-Seryl-tRNA(Ser) + 14 L-Threonyl-tRNA(Thr) + 2 L-Tryptophanyl-tRNA(Trp) + 21 L-Valyl-tRNA(Val) + 16 L-Aspartyl-tRNA(Asp) + 19 L-Glutamyl-tRNA(Glu) => 950 H+ + 950 Phosphate + 475 ADP + 475 GDP + 10 tRNA(Tyr) + 9 tRNA(Ala) + 12 tRNA(Arg) + 9 tRNA(Asn) + 3 tRNA(Cys) + 9 tRNA(Gln) + 13 tRNA(Gly) + 2 tRNA(His) + 16 tRNA(Ile) + 19 tRNA(Leu) + 26 tRNA(Lys) + 4 tRNA(Met) + 9 tRNA(Phe) + 9 tRNA(Pro) + 15 tRNA(Ser) + 14 tRNA(Thr) + 2 tRNA(Trp) + 21 tRNA(Val) + 16 tRNA(Asp) + 19 tRNA (Glu) + PAS_chr1-1_0364_peptide  (cytoplasm)

17830. r_PAS_chr1-1_0377_peptide_translation
   2098 H2O + 1049 ATP + 1049 GTP + 14 L-Tyrosyl-tRNA(Tyr) + 20 L-Alanyl-tRNA(Ala) + 23 L-Arginyl-tRNA(Arg) + 28 L-Asparaginyl-tRNA(Asn) + 10 L-Cysteinyl-tRNA(Cys) + 20 L-Glutaminyl-tRNA(Gln) + 17 Glycyl-tRNA(Gly) + 17 L-Histidyl-tRNA(His) + 33 L-Isoleucyl-tRNA(Ile) + 44 L-Leucyl-tRNA(Leu) + 50 L-Lysine-tRNA (Lys) + 14 L-Methionyl-tRNA (Met) + 19 L-Phenylalanyl-tRNA(Phe) + 29 L-Prolyl-tRNA(Pro) + 51 L-Seryl-tRNA(Ser) + 34 L-Threonyl-tRNA(Thr) + 2 L-Tryptophanyl-tRNA(Trp) + 29 L-Valyl-tRNA(Val) + 38 L-Aspartyl-tRNA(Asp) + 32 L-Glutamyl-tRNA(Glu) => 2098 H+ + 2098 Phosphate + 1049 ADP + 1049 GDP + 14 tRNA(Tyr) + 20 tRNA(Ala) + 23 tRNA(Arg) + 28 tRNA(Asn) + 10 tRNA(Cys) + 20 tRNA(Gln) + 17 tRNA(Gly) + 17 tRNA(His) + 33 tRNA(Ile) + 44 tRNA(Leu) + 50 tRNA(Lys) + 14 tRNA(Met) + 19 tRNA(Phe) + 29 tRNA(Pro) + 51 tRNA(Ser) + 34 tRNA(Thr) + 2 tRNA(Trp) + 29 tRNA(Val) + 38 tRNA(Asp) + 32 tRNA (Glu) + PAS_chr1-1_0377_peptide  (cytoplasm)

17831. r_PAS_chr1-1_0382_peptide_translation
   770 H2O + 385 ATP + 385 GTP + 7 L-Tyrosyl-tRNA(Tyr) + 8 L-Alanyl-tRNA(Ala) + 12 L-Arginyl-tRNA(Arg) + 12 L-Asparaginyl-tRNA(Asn) + 2 L-Cysteinyl-tRNA(Cys) + 6 L-Glutaminyl-tRNA(Gln) + 12 Glycyl-tRNA(Gly) + 5 L-Histidyl-tRNA(His) + 17 L-Isoleucyl-tRNA(Ile) + 12 L-Leucyl-tRNA(Leu) + 18 L-Lysine-tRNA (Lys) + 4 L-Methionyl-tRNA (Met) + 6 L-Phenylalanyl-tRNA(Phe) + 3 L-Prolyl-tRNA(Pro) + 12 L-Seryl-tRNA(Ser) + 9 L-Threonyl-tRNA(Thr) + 23 L-Valyl-tRNA(Val) + 9 L-Aspartyl-tRNA(Asp) + 15 L-Glutamyl-tRNA(Glu) => 770 H+ + 770 Phosphate + 385 ADP + 385 GDP + 7 tRNA(Tyr) + 8 tRNA(Ala) + 12 tRNA(Arg) + 12 tRNA(Asn) + 2 tRNA(Cys) + 6 tRNA(Gln) + 12 tRNA(Gly) + 5 tRNA(His) + 17 tRNA(Ile) + 12 tRNA(Leu) + 18 tRNA(Lys) + 4 tRNA(Met) + 6 tRNA(Phe) + 3 tRNA(Pro) + 12 tRNA(Ser) + 9 tRNA(Thr) + 23 tRNA(Val) + 9 tRNA(Asp) + 15 tRNA (Glu) + PAS_chr1-1_0382_peptide  (cytoplasm)

17832. r_PAS_chr1-1_0414_peptide_translation
   854 H2O + 427 ATP + 427 GTP + 2 L-Tyrosyl-tRNA(Tyr) + 15 L-Alanyl-tRNA(Ala) + 20 L-Arginyl-tRNA(Arg) + 11 L-Asparaginyl-tRNA(Asn) + 10 L-Glutaminyl-tRNA(Gln) + 4 Glycyl-tRNA(Gly) + 4 L-Histidyl-tRNA(His) + 10 L-Isoleucyl-tRNA(Ile) + 16 L-Leucyl-tRNA(Leu) + 42 L-Lysine-tRNA (Lys) + 2 L-Methionyl-tRNA (Met) + 4 L-Phenylalanyl-tRNA(Phe) + 8 L-Prolyl-tRNA(Pro) + 13 L-Seryl-tRNA(Ser) + 8 L-Threonyl-tRNA(Thr) + 14 L-Valyl-tRNA(Val) + 10 L-Aspartyl-tRNA(Asp) + 20 L-Glutamyl-tRNA(Glu) => 854 H+ + 854 Phosphate + 427 ADP + 427 GDP + 2 tRNA(Tyr) + 15 tRNA(Ala) + 20 tRNA(Arg) + 11 tRNA(Asn) + 10 tRNA(Gln) + 4 tRNA(Gly) + 4 tRNA(His) + 10 tRNA(Ile) + 16 tRNA(Leu) + 42 tRNA(Lys) + 2 tRNA(Met) + 4 tRNA(Phe) + 8 tRNA(Pro) + 13 tRNA(Ser) + 8 tRNA(Thr) + 14 tRNA(Val) + 10 tRNA(Asp) + 20 tRNA (Glu) + PAS_chr1-1_0414_peptide  (cytoplasm)

17833. r_PAS_chr1-1_0439_peptide_translation
   806 H2O + 403 ATP + 403 GTP + 6 L-Tyrosyl-tRNA(Tyr) + 17 L-Alanyl-tRNA(Ala) + 22 L-Arginyl-tRNA(Arg) + 5 L-Asparaginyl-tRNA(Asn) + 2 L-Cysteinyl-tRNA(Cys) + 8 L-Glutaminyl-tRNA(Gln) + 18 Glycyl-tRNA(Gly) + 5 L-Histidyl-tRNA(His) + 8 L-Isoleucyl-tRNA(Ile) + 15 L-Leucyl-tRNA(Leu) + 18 L-Lysine-tRNA (Lys) + 2 L-Methionyl-tRNA (Met) + 7 L-Phenylalanyl-tRNA(Phe) + 5 L-Prolyl-tRNA(Pro) + 20 L-Seryl-tRNA(Ser) + 12 L-Threonyl-tRNA(Thr) + 2 L-Tryptophanyl-tRNA(Trp) + 8 L-Valyl-tRNA(Val) + 5 L-Aspartyl-tRNA(Asp) + 16 L-Glutamyl-tRNA(Glu) => 806 H+ + 806 Phosphate + 403 ADP + 403 GDP + 6 tRNA(Tyr) + 17 tRNA(Ala) + 22 tRNA(Arg) + 5 tRNA(Asn) + 2 tRNA(Cys) + 8 tRNA(Gln) + 18 tRNA(Gly) + 5 tRNA(His) + 8 tRNA(Ile) + 15 tRNA(Leu) + 18 tRNA(Lys) + 2 tRNA(Met) + 7 tRNA(Phe) + 5 tRNA(Pro) + 20 tRNA(Ser) + 12 tRNA(Thr) + 2 tRNA(Trp) + 8 tRNA(Val) + 5 tRNA(Asp) + 16 tRNA (Glu) + PAS_chr1-1_0439_peptide  (cytoplasm)

17834. r_PAS_chr1-1_0443_peptide_translation
   10230 H2O + 5115 ATP + 5115 GTP + 93 L-Tyrosyl-tRNA(Tyr) + 142 L-Alanyl-tRNA(Ala) + 121 L-Arginyl-tRNA(Arg) + 119 L-Asparaginyl-tRNA(Asn) + 41 L-Cysteinyl-tRNA(Cys) + 118 L-Glutaminyl-tRNA(Gln) + 65 Glycyl-tRNA(Gly) + 66 L-Histidyl-tRNA(His) + 171 L-Isoleucyl-tRNA(Ile) + 356 L-Leucyl-tRNA(Leu) + 165 L-Lysine-tRNA (Lys) + 52 L-Methionyl-tRNA (Met) + 125 L-Phenylalanyl-tRNA(Phe) + 71 L-Prolyl-tRNA(Pro) + 222 L-Seryl-tRNA(Ser) + 123 L-Threonyl-tRNA(Thr) + 20 L-Tryptophanyl-tRNA(Trp) + 163 L-Valyl-tRNA(Val) + 134 L-Aspartyl-tRNA(Asp) + 190 L-Glutamyl-tRNA(Glu) => 10230 H+ + 10230 Phosphate + 5115 ADP + 5115 GDP + 93 tRNA(Tyr) + 142 tRNA(Ala) + 121 tRNA(Arg) + 119 tRNA(Asn) + 41 tRNA(Cys) + 118 tRNA(Gln) + 65 tRNA(Gly) + 66 tRNA(His) + 171 tRNA(Ile) + 356 tRNA(Leu) + 165 tRNA(Lys) + 52 tRNA(Met) + 125 tRNA(Phe) + 71 tRNA(Pro) + 222 tRNA(Ser) + 123 tRNA(Thr) + 20 tRNA(Trp) + 163 tRNA(Val) + 134 tRNA(Asp) + 190 tRNA (Glu) + PAS_chr1-1_0443_peptide  (cytoplasm)

17835. r_PAS_chr1-1_0446_peptide_translation
   1578 H2O + 789 ATP + 789 GTP + 11 L-Tyrosyl-tRNA(Tyr) + 19 L-Alanyl-tRNA(Ala) + 13 L-Arginyl-tRNA(Arg) + 15 L-Asparaginyl-tRNA(Asn) + 6 L-Cysteinyl-tRNA(Cys) + 10 L-Glutaminyl-tRNA(Gln) + 19 Glycyl-tRNA(Gly) + 12 L-Histidyl-tRNA(His) + 26 L-Isoleucyl-tRNA(Ile) + 36 L-Leucyl-tRNA(Leu) + 34 L-Lysine-tRNA (Lys) + 6 L-Methionyl-tRNA (Met) + 16 L-Phenylalanyl-tRNA(Phe) + 8 L-Prolyl-tRNA(Pro) + 45 L-Seryl-tRNA(Ser) + 27 L-Threonyl-tRNA(Thr) + 6 L-Tryptophanyl-tRNA(Trp) + 33 L-Valyl-tRNA(Val) + 26 L-Aspartyl-tRNA(Asp) + 26 L-Glutamyl-tRNA(Glu) => 1578 H+ + 1578 Phosphate + 789 ADP + 789 GDP + 11 tRNA(Tyr) + 19 tRNA(Ala) + 13 tRNA(Arg) + 15 tRNA(Asn) + 6 tRNA(Cys) + 10 tRNA(Gln) + 19 tRNA(Gly) + 12 tRNA(His) + 26 tRNA(Ile) + 36 tRNA(Leu) + 34 tRNA(Lys) + 6 tRNA(Met) + 16 tRNA(Phe) + 8 tRNA(Pro) + 45 tRNA(Ser) + 27 tRNA(Thr) + 6 tRNA(Trp) + 33 tRNA(Val) + 26 tRNA(Asp) + 26 tRNA (Glu) + PAS_chr1-1_0446_peptide  (cytoplasm)

17836. r_PAS_chr1-3_0034_peptide_translation
   1362 H2O + 681 ATP + 681 GTP + 6 L-Tyrosyl-tRNA(Tyr) + 36 L-Alanyl-tRNA(Ala) + 26 L-Arginyl-tRNA(Arg) + 17 L-Asparaginyl-tRNA(Asn) + 2 L-Cysteinyl-tRNA(Cys) + 11 L-Glutaminyl-tRNA(Gln) + 26 Glycyl-tRNA(Gly) + 8 L-Histidyl-tRNA(His) + 22 L-Isoleucyl-tRNA(Ile) + 27 L-Leucyl-tRNA(Leu) + 28 L-Lysine-tRNA (Lys) + 5 L-Methionyl-tRNA (Met) + 8 L-Phenylalanyl-tRNA(Phe) + 16 L-Prolyl-tRNA(Pro) + 26 L-Seryl-tRNA(Ser) + 20 L-Threonyl-tRNA(Thr) + 4 L-Tryptophanyl-tRNA(Trp) + 29 L-Valyl-tRNA(Val) + 8 L-Aspartyl-tRNA(Asp) + 15 L-Glutamyl-tRNA(Glu) => 1362 H+ + 1362 Phosphate + 681 ADP + 681 GDP + 6 tRNA(Tyr) + 36 tRNA(Ala) + 26 tRNA(Arg) + 17 tRNA(Asn) + 2 tRNA(Cys) + 11 tRNA(Gln) + 26 tRNA(Gly) + 8 tRNA(His) + 22 tRNA(Ile) + 27 tRNA(Leu) + 28 tRNA(Lys) + 5 tRNA(Met) + 8 tRNA(Phe) + 16 tRNA(Pro) + 26 tRNA(Ser) + 20 tRNA(Thr) + 4 tRNA(Trp) + 29 tRNA(Val) + 8 tRNA(Asp) + 15 tRNA (Glu) + PAS_chr1-3_0034_peptide  (cytoplasm)

17837. r_PAS_chr1-3_0056_peptide_translation
   514 H2O + 257 ATP + 257 GTP + 2 L-Tyrosyl-tRNA(Tyr) + 5 L-Alanyl-tRNA(Ala) + 17 L-Arginyl-tRNA(Arg) + 5 L-Asparaginyl-tRNA(Asn) + 6 L-Glutaminyl-tRNA(Gln) + 5 Glycyl-tRNA(Gly) + L-Histidyl-tRNA(His) + 6 L-Isoleucyl-tRNA(Ile) + 9 L-Leucyl-tRNA(Leu) + 25 L-Lysine-tRNA (Lys) + 5 L-Methionyl-tRNA (Met) + 2 L-Prolyl-tRNA(Pro) + 9 L-Seryl-tRNA(Ser) + 4 L-Threonyl-tRNA(Thr) + 2 L-Tryptophanyl-tRNA(Trp) + 4 L-Valyl-tRNA(Val) + 5 L-Aspartyl-tRNA(Asp) + 16 L-Glutamyl-tRNA(Glu) => 514 H+ + 514 Phosphate + 257 ADP + 257 GDP + 2 tRNA(Tyr) + 5 tRNA(Ala) + 17 tRNA(Arg) + 5 tRNA(Asn) + 6 tRNA(Gln) + 5 tRNA(Gly) + tRNA(His) + 6 tRNA(Ile) + 9 tRNA(Leu) + 25 tRNA(Lys) + 5 tRNA(Met) + 2 tRNA(Pro) + 9 tRNA(Ser) + 4 tRNA(Thr) + 2 tRNA(Trp) + 4 tRNA(Val) + 5 tRNA(Asp) + 16 tRNA (Glu) + PAS_chr1-3_0056_peptide  (cytoplasm)

17838. r_PAS_chr1-3_0068_peptide_translation
   1254 H2O + 627 ATP + 627 GTP + 7 L-Tyrosyl-tRNA(Tyr) + 34 L-Alanyl-tRNA(Ala) + 12 L-Arginyl-tRNA(Arg) + 14 L-Asparaginyl-tRNA(Asn) + 8 L-Glutaminyl-tRNA(Gln) + 23 Glycyl-tRNA(Gly) + 4 L-Histidyl-tRNA(His) + 21 L-Isoleucyl-tRNA(Ile) + 24 L-Leucyl-tRNA(Leu) + 15 L-Lysine-tRNA (Lys) + 8 L-Methionyl-tRNA (Met) + 17 L-Phenylalanyl-tRNA(Phe) + 15 L-Prolyl-tRNA(Pro) + 21 L-Seryl-tRNA(Ser) + 17 L-Threonyl-tRNA(Thr) + 27 L-Valyl-tRNA(Val) + 19 L-Aspartyl-tRNA(Asp) + 27 L-Glutamyl-tRNA(Glu) => 1254 H+ + 1254 Phosphate + 627 ADP + 627 GDP + 7 tRNA(Tyr) + 34 tRNA(Ala) + 12 tRNA(Arg) + 14 tRNA(Asn) + 8 tRNA(Gln) + 23 tRNA(Gly) + 4 tRNA(His) + 21 tRNA(Ile) + 24 tRNA(Leu) + 15 tRNA(Lys) + 8 tRNA(Met) + 17 tRNA(Phe) + 15 tRNA(Pro) + 21 tRNA(Ser) + 17 tRNA(Thr) + 27 tRNA(Val) + 19 tRNA(Asp) + 27 tRNA (Glu) + PAS_chr1-3_0068_peptide  (cytoplasm)

17839. r_PAS_chr1-3_0101_peptide_translation
   986 H2O + 493 ATP + 493 GTP + 5 L-Tyrosyl-tRNA(Tyr) + 18 L-Alanyl-tRNA(Ala) + 13 L-Arginyl-tRNA(Arg) + 13 L-Asparaginyl-tRNA(Asn) + 4 L-Cysteinyl-tRNA(Cys) + 12 L-Glutaminyl-tRNA(Gln) + 20 Glycyl-tRNA(Gly) + 4 L-Histidyl-tRNA(His) + 15 L-Isoleucyl-tRNA(Ile) + 26 L-Leucyl-tRNA(Leu) + 2 L-Lysine-tRNA (Lys) + 4 L-Methionyl-tRNA (Met) + 6 L-Phenylalanyl-tRNA(Phe) + 8 L-Prolyl-tRNA(Pro) + 20 L-Seryl-tRNA(Ser) + 17 L-Threonyl-tRNA(Thr) + L-Tryptophanyl-tRNA(Trp) + 28 L-Valyl-tRNA(Val) + 12 L-Aspartyl-tRNA(Asp) + 18 L-Glutamyl-tRNA(Glu) => 986 H+ + 986 Phosphate + 493 ADP + 493 GDP + 5 tRNA(Tyr) + 18 tRNA(Ala) + 13 tRNA(Arg) + 13 tRNA(Asn) + 4 tRNA(Cys) + 12 tRNA(Gln) + 20 tRNA(Gly) + 4 tRNA(His) + 15 tRNA(Ile) + 26 tRNA(Leu) + 2 tRNA(Lys) + 4 tRNA(Met) + 6 tRNA(Phe) + 8 tRNA(Pro) + 20 tRNA(Ser) + 17 tRNA(Thr) + tRNA(Trp) + 28 tRNA(Val) + 12 tRNA(Asp) + 18 tRNA (Glu) + PAS_chr1-3_0101_peptide  (cytoplasm)

17840. r_PAS_chr1-3_0110_peptide_translation
   1926 H2O + 963 ATP + 963 GTP + 12 L-Tyrosyl-tRNA(Tyr) + 35 L-Alanyl-tRNA(Ala) + 20 L-Arginyl-tRNA(Arg) + 19 L-Asparaginyl-tRNA(Asn) + 7 L-Cysteinyl-tRNA(Cys) + 29 L-Glutaminyl-tRNA(Gln) + 30 Glycyl-tRNA(Gly) + 14 L-Histidyl-tRNA(His) + 25 L-Isoleucyl-tRNA(Ile) + 55 L-Leucyl-tRNA(Leu) + 22 L-Lysine-tRNA (Lys) + 4 L-Methionyl-tRNA (Met) + 15 L-Phenylalanyl-tRNA(Phe) + 19 L-Prolyl-tRNA(Pro) + 50 L-Seryl-tRNA(Ser) + 26 L-Threonyl-tRNA(Thr) + 4 L-Tryptophanyl-tRNA(Trp) + 36 L-Valyl-tRNA(Val) + 29 L-Aspartyl-tRNA(Asp) + 30 L-Glutamyl-tRNA(Glu) => 1926 H+ + 1926 Phosphate + 963 ADP + 963 GDP + 12 tRNA(Tyr) + 35 tRNA(Ala) + 20 tRNA(Arg) + 19 tRNA(Asn) + 7 tRNA(Cys) + 29 tRNA(Gln) + 30 tRNA(Gly) + 14 tRNA(His) + 25 tRNA(Ile) + 55 tRNA(Leu) + 22 tRNA(Lys) + 4 tRNA(Met) + 15 tRNA(Phe) + 19 tRNA(Pro) + 50 tRNA(Ser) + 26 tRNA(Thr) + 4 tRNA(Trp) + 36 tRNA(Val) + 29 tRNA(Asp) + 30 tRNA (Glu) + PAS_chr1-3_0110_peptide  (cytoplasm)

17841. r_PAS_chr1-3_0112_peptide_translation
   862 H2O + 431 ATP + 431 GTP + 14 L-Alanyl-tRNA(Ala) + 15 L-Arginyl-tRNA(Arg) + 8 L-Asparaginyl-tRNA(Asn) + 2 L-Cysteinyl-tRNA(Cys) + 6 L-Glutaminyl-tRNA(Gln) + 14 Glycyl-tRNA(Gly) + 4 L-Histidyl-tRNA(His) + 11 L-Isoleucyl-tRNA(Ile) + 16 L-Leucyl-tRNA(Leu) + 44 L-Lysine-tRNA (Lys) + 5 L-Methionyl-tRNA (Met) + 8 L-Phenylalanyl-tRNA(Phe) + 5 L-Prolyl-tRNA(Pro) + 8 L-Seryl-tRNA(Ser) + 10 L-Threonyl-tRNA(Thr) + 8 L-Valyl-tRNA(Val) + 13 L-Aspartyl-tRNA(Asp) + 24 L-Glutamyl-tRNA(Glu) => 862 H+ + 862 Phosphate + 431 ADP + 431 GDP + 14 tRNA(Ala) + 15 tRNA(Arg) + 8 tRNA(Asn) + 2 tRNA(Cys) + 6 tRNA(Gln) + 14 tRNA(Gly) + 4 tRNA(His) + 11 tRNA(Ile) + 16 tRNA(Leu) + 44 tRNA(Lys) + 5 tRNA(Met) + 8 tRNA(Phe) + 5 tRNA(Pro) + 8 tRNA(Ser) + 10 tRNA(Thr) + 8 tRNA(Val) + 13 tRNA(Asp) + 24 tRNA (Glu) + PAS_chr1-3_0112_peptide  (cytoplasm)

17842. r_PAS_chr1-3_0115_peptide_translation
   978 H2O + 489 ATP + 489 GTP + 7 L-Tyrosyl-tRNA(Tyr) + 27 L-Alanyl-tRNA(Ala) + 21 L-Arginyl-tRNA(Arg) + 4 L-Asparaginyl-tRNA(Asn) + L-Cysteinyl-tRNA(Cys) + 7 L-Glutaminyl-tRNA(Gln) + 17 Glycyl-tRNA(Gly) + 3 L-Histidyl-tRNA(His) + 13 L-Isoleucyl-tRNA(Ile) + 18 L-Leucyl-tRNA(Leu) + 18 L-Lysine-tRNA (Lys) + 6 L-Methionyl-tRNA (Met) + 9 L-Phenylalanyl-tRNA(Phe) + 10 L-Prolyl-tRNA(Pro) + 10 L-Seryl-tRNA(Ser) + 13 L-Threonyl-tRNA(Thr) + 27 L-Valyl-tRNA(Val) + 10 L-Aspartyl-tRNA(Asp) + 23 L-Glutamyl-tRNA(Glu) => 978 H+ + 978 Phosphate + 489 ADP + 489 GDP + 7 tRNA(Tyr) + 27 tRNA(Ala) + 21 tRNA(Arg) + 4 tRNA(Asn) + tRNA(Cys) + 7 tRNA(Gln) + 17 tRNA(Gly) + 3 tRNA(His) + 13 tRNA(Ile) + 18 tRNA(Leu) + 18 tRNA(Lys) + 6 tRNA(Met) + 9 tRNA(Phe) + 10 tRNA(Pro) + 10 tRNA(Ser) + 13 tRNA(Thr) + 27 tRNA(Val) + 10 tRNA(Asp) + 23 tRNA (Glu) + PAS_chr1-3_0115_peptide  (cytoplasm)

17843. r_PAS_chr1-3_0123_peptide_translation
   1162 H2O + 581 ATP + 581 GTP + 6 L-Tyrosyl-tRNA(Tyr) + 11 L-Alanyl-tRNA(Ala) + 24 L-Arginyl-tRNA(Arg) + 10 L-Asparaginyl-tRNA(Asn) + 19 L-Glutaminyl-tRNA(Gln) + 8 Glycyl-tRNA(Gly) + 4 L-Histidyl-tRNA(His) + 11 L-Isoleucyl-tRNA(Ile) + 24 L-Leucyl-tRNA(Leu) + 45 L-Lysine-tRNA (Lys) + 4 L-Methionyl-tRNA (Met) + 13 L-Phenylalanyl-tRNA(Phe) + 8 L-Prolyl-tRNA(Pro) + 31 L-Seryl-tRNA(Ser) + 9 L-Threonyl-tRNA(Thr) + 10 L-Valyl-tRNA(Val) + 25 L-Aspartyl-tRNA(Asp) + 28 L-Glutamyl-tRNA(Glu) => 1162 H+ + 1162 Phosphate + 581 ADP + 581 GDP + 6 tRNA(Tyr) + 11 tRNA(Ala) + 24 tRNA(Arg) + 10 tRNA(Asn) + 19 tRNA(Gln) + 8 tRNA(Gly) + 4 tRNA(His) + 11 tRNA(Ile) + 24 tRNA(Leu) + 45 tRNA(Lys) + 4 tRNA(Met) + 13 tRNA(Phe) + 8 tRNA(Pro) + 31 tRNA(Ser) + 9 tRNA(Thr) + 10 tRNA(Val) + 25 tRNA(Asp) + 28 tRNA (Glu) + PAS_chr1-3_0123_peptide  (cytoplasm)

17844. r_PAS_chr1-3_0151_peptide_translation
   4254 H2O + 2127 ATP + 2127 GTP + 37 L-Tyrosyl-tRNA(Tyr) + 43 L-Alanyl-tRNA(Ala) + 43 L-Arginyl-tRNA(Arg) + 65 L-Asparaginyl-tRNA(Asn) + 18 L-Cysteinyl-tRNA(Cys) + 34 L-Glutaminyl-tRNA(Gln) + 18 Glycyl-tRNA(Gly) + 15 L-Histidyl-tRNA(His) + 85 L-Isoleucyl-tRNA(Ile) + 149 L-Leucyl-tRNA(Leu) + 82 L-Lysine-tRNA (Lys) + 16 L-Methionyl-tRNA (Met) + 72 L-Phenylalanyl-tRNA(Phe) + 29 L-Prolyl-tRNA(Pro) + 107 L-Seryl-tRNA(Ser) + 48 L-Threonyl-tRNA(Thr) + 8 L-Tryptophanyl-tRNA(Trp) + 66 L-Valyl-tRNA(Val) + 62 L-Aspartyl-tRNA(Asp) + 66 L-Glutamyl-tRNA(Glu) => 4254 H+ + 4254 Phosphate + 2127 ADP + 2127 GDP + 37 tRNA(Tyr) + 43 tRNA(Ala) + 43 tRNA(Arg) + 65 tRNA(Asn) + 18 tRNA(Cys) + 34 tRNA(Gln) + 18 tRNA(Gly) + 15 tRNA(His) + 85 tRNA(Ile) + 149 tRNA(Leu) + 82 tRNA(Lys) + 16 tRNA(Met) + 72 tRNA(Phe) + 29 tRNA(Pro) + 107 tRNA(Ser) + 48 tRNA(Thr) + 8 tRNA(Trp) + 66 tRNA(Val) + 62 tRNA(Asp) + 66 tRNA (Glu) + PAS_chr1-3_0151_peptide  (cytoplasm)

17845. r_PAS_chr1-3_0188_peptide_translation
   1806 H2O + 903 ATP + 903 GTP + 8 L-Tyrosyl-tRNA(Tyr) + 30 L-Alanyl-tRNA(Ala) + 21 L-Arginyl-tRNA(Arg) + 24 L-Asparaginyl-tRNA(Asn) + 2 L-Cysteinyl-tRNA(Cys) + 14 L-Glutaminyl-tRNA(Gln) + 25 Glycyl-tRNA(Gly) + 13 L-Histidyl-tRNA(His) + 34 L-Isoleucyl-tRNA(Ile) + 38 L-Leucyl-tRNA(Leu) + 25 L-Lysine-tRNA (Lys) + 6 L-Methionyl-tRNA (Met) + 16 L-Phenylalanyl-tRNA(Phe) + 19 L-Prolyl-tRNA(Pro) + 59 L-Seryl-tRNA(Ser) + 24 L-Threonyl-tRNA(Thr) + 7 L-Tryptophanyl-tRNA(Trp) + 29 L-Valyl-tRNA(Val) + 30 L-Aspartyl-tRNA(Asp) + 27 L-Glutamyl-tRNA(Glu) => 1806 H+ + 1806 Phosphate + 903 ADP + 903 GDP + 8 tRNA(Tyr) + 30 tRNA(Ala) + 21 tRNA(Arg) + 24 tRNA(Asn) + 2 tRNA(Cys) + 14 tRNA(Gln) + 25 tRNA(Gly) + 13 tRNA(His) + 34 tRNA(Ile) + 38 tRNA(Leu) + 25 tRNA(Lys) + 6 tRNA(Met) + 16 tRNA(Phe) + 19 tRNA(Pro) + 59 tRNA(Ser) + 24 tRNA(Thr) + 7 tRNA(Trp) + 29 tRNA(Val) + 30 tRNA(Asp) + 27 tRNA (Glu) + PAS_chr1-3_0188_peptide  (cytoplasm)

17846. r_PAS_chr1-3_0193_peptide_translation
   1314 H2O + 657 ATP + 657 GTP + 12 L-Tyrosyl-tRNA(Tyr) + 22 L-Alanyl-tRNA(Ala) + 15 L-Arginyl-tRNA(Arg) + 16 L-Asparaginyl-tRNA(Asn) + 10 L-Cysteinyl-tRNA(Cys) + 14 L-Glutaminyl-tRNA(Gln) + 15 Glycyl-tRNA(Gly) + 8 L-Histidyl-tRNA(His) + 23 L-Isoleucyl-tRNA(Ile) + 24 L-Leucyl-tRNA(Leu) + 31 L-Lysine-tRNA (Lys) + 7 L-Methionyl-tRNA (Met) + 12 L-Phenylalanyl-tRNA(Phe) + 13 L-Prolyl-tRNA(Pro) + 26 L-Seryl-tRNA(Ser) + 11 L-Threonyl-tRNA(Thr) + 4 L-Tryptophanyl-tRNA(Trp) + 19 L-Valyl-tRNA(Val) + 24 L-Aspartyl-tRNA(Asp) + 22 L-Glutamyl-tRNA(Glu) => 1314 H+ + 1314 Phosphate + 657 ADP + 657 GDP + 12 tRNA(Tyr) + 22 tRNA(Ala) + 15 tRNA(Arg) + 16 tRNA(Asn) + 10 tRNA(Cys) + 14 tRNA(Gln) + 15 tRNA(Gly) + 8 tRNA(His) + 23 tRNA(Ile) + 24 tRNA(Leu) + 31 tRNA(Lys) + 7 tRNA(Met) + 12 tRNA(Phe) + 13 tRNA(Pro) + 26 tRNA(Ser) + 11 tRNA(Thr) + 4 tRNA(Trp) + 19 tRNA(Val) + 24 tRNA(Asp) + 22 tRNA (Glu) + PAS_chr1-3_0193_peptide  (cytoplasm)

17847. r_PAS_chr1-3_0228_peptide_translation
   1146 H2O + 573 ATP + 573 GTP + 22 L-Alanyl-tRNA(Ala) + 24 L-Arginyl-tRNA(Arg) + 13 L-Asparaginyl-tRNA(Asn) + L-Cysteinyl-tRNA(Cys) + 12 L-Glutaminyl-tRNA(Gln) + 18 Glycyl-tRNA(Gly) + 5 L-Histidyl-tRNA(His) + 11 L-Isoleucyl-tRNA(Ile) + 23 L-Leucyl-tRNA(Leu) + 49 L-Lysine-tRNA (Lys) + 5 L-Methionyl-tRNA (Met) + 7 L-Phenylalanyl-tRNA(Phe) + 5 L-Prolyl-tRNA(Pro) + 15 L-Seryl-tRNA(Ser) + 15 L-Threonyl-tRNA(Thr) + 5 L-Tryptophanyl-tRNA(Trp) + 12 L-Valyl-tRNA(Val) + 14 L-Aspartyl-tRNA(Asp) + 30 L-Glutamyl-tRNA(Glu) => 1146 H+ + 1146 Phosphate + 573 ADP + 573 GDP + 22 tRNA(Ala) + 24 tRNA(Arg) + 13 tRNA(Asn) + tRNA(Cys) + 12 tRNA(Gln) + 18 tRNA(Gly) + 5 tRNA(His) + 11 tRNA(Ile) + 23 tRNA(Leu) + 49 tRNA(Lys) + 5 tRNA(Met) + 7 tRNA(Phe) + 5 tRNA(Pro) + 15 tRNA(Ser) + 15 tRNA(Thr) + 5 tRNA(Trp) + 12 tRNA(Val) + 14 tRNA(Asp) + 30 tRNA (Glu) + PAS_chr1-3_0228_peptide  (cytoplasm)

17848. r_PAS_chr1-3_0258_peptide_translation
   1590 H2O + 795 ATP + 795 GTP + 4 L-Tyrosyl-tRNA(Tyr) + 21 L-Alanyl-tRNA(Ala) + 16 L-Arginyl-tRNA(Arg) + 25 L-Asparaginyl-tRNA(Asn) + 5 L-Cysteinyl-tRNA(Cys) + 29 L-Glutaminyl-tRNA(Gln) + 19 Glycyl-tRNA(Gly) + 6 L-Histidyl-tRNA(His) + 30 L-Isoleucyl-tRNA(Ile) + 47 L-Leucyl-tRNA(Leu) + 21 L-Lysine-tRNA (Lys) + 9 L-Methionyl-tRNA (Met) + 14 L-Phenylalanyl-tRNA(Phe) + 29 L-Prolyl-tRNA(Pro) + 27 L-Seryl-tRNA(Ser) + 13 L-Threonyl-tRNA(Thr) + 25 L-Valyl-tRNA(Val) + 26 L-Aspartyl-tRNA(Asp) + 31 L-Glutamyl-tRNA(Glu) => 1590 H+ + 1590 Phosphate + 795 ADP + 795 GDP + 4 tRNA(Tyr) + 21 tRNA(Ala) + 16 tRNA(Arg) + 25 tRNA(Asn) + 5 tRNA(Cys) + 29 tRNA(Gln) + 19 tRNA(Gly) + 6 tRNA(His) + 30 tRNA(Ile) + 47 tRNA(Leu) + 21 tRNA(Lys) + 9 tRNA(Met) + 14 tRNA(Phe) + 29 tRNA(Pro) + 27 tRNA(Ser) + 13 tRNA(Thr) + 25 tRNA(Val) + 26 tRNA(Asp) + 31 tRNA (Glu) + PAS_chr1-3_0258_peptide  (cytoplasm)

17849. r_PAS_chr1-3_0272_peptide_translation
   2462 H2O + 1231 ATP + 1231 GTP + 21 L-Tyrosyl-tRNA(Tyr) + 38 L-Alanyl-tRNA(Ala) + 37 L-Arginyl-tRNA(Arg) + 22 L-Asparaginyl-tRNA(Asn) + 3 L-Cysteinyl-tRNA(Cys) + 26 L-Glutaminyl-tRNA(Gln) + 29 Glycyl-tRNA(Gly) + 10 L-Histidyl-tRNA(His) + 37 L-Isoleucyl-tRNA(Ile) + 75 L-Leucyl-tRNA(Leu) + 51 L-Lysine-tRNA (Lys) + 14 L-Methionyl-tRNA (Met) + 21 L-Phenylalanyl-tRNA(Phe) + 21 L-Prolyl-tRNA(Pro) + 48 L-Seryl-tRNA(Ser) + 32 L-Threonyl-tRNA(Thr) + 6 L-Tryptophanyl-tRNA(Trp) + 40 L-Valyl-tRNA(Val) + 45 L-Aspartyl-tRNA(Asp) + 39 L-Glutamyl-tRNA(Glu) => 2462 H+ + 2462 Phosphate + 1231 ADP + 1231 GDP + 21 tRNA(Tyr) + 38 tRNA(Ala) + 37 tRNA(Arg) + 22 tRNA(Asn) + 3 tRNA(Cys) + 26 tRNA(Gln) + 29 tRNA(Gly) + 10 tRNA(His) + 37 tRNA(Ile) + 75 tRNA(Leu) + 51 tRNA(Lys) + 14 tRNA(Met) + 21 tRNA(Phe) + 21 tRNA(Pro) + 48 tRNA(Ser) + 32 tRNA(Thr) + 6 tRNA(Trp) + 40 tRNA(Val) + 45 tRNA(Asp) + 39 tRNA (Glu) + PAS_chr1-3_0272_peptide  (cytoplasm)

17850. r_PAS_chr1-3_0300_peptide_translation
   554 H2O + 277 ATP + 277 GTP + 2 L-Tyrosyl-tRNA(Tyr) + 14 L-Alanyl-tRNA(Ala) + 9 L-Arginyl-tRNA(Arg) + 8 L-Asparaginyl-tRNA(Asn) + 2 L-Cysteinyl-tRNA(Cys) + L-Glutaminyl-tRNA(Gln) + 17 Glycyl-tRNA(Gly) + 8 L-Isoleucyl-tRNA(Ile) + 9 L-Leucyl-tRNA(Leu) + 12 L-Lysine-tRNA (Lys) + 7 L-Methionyl-tRNA (Met) + 3 L-Phenylalanyl-tRNA(Phe) + 7 L-Prolyl-tRNA(Pro) + 10 L-Seryl-tRNA(Ser) + 3 L-Threonyl-tRNA(Thr) + 2 L-Tryptophanyl-tRNA(Trp) + 15 L-Valyl-tRNA(Val) + 5 L-Aspartyl-tRNA(Asp) + 4 L-Glutamyl-tRNA(Glu) => 554 H+ + 554 Phosphate + 277 ADP + 277 GDP + 2 tRNA(Tyr) + 14 tRNA(Ala) + 9 tRNA(Arg) + 8 tRNA(Asn) + 2 tRNA(Cys) + tRNA(Gln) + 17 tRNA(Gly) + 8 tRNA(Ile) + 9 tRNA(Leu) + 12 tRNA(Lys) + 7 tRNA(Met) + 3 tRNA(Phe) + 7 tRNA(Pro) + 10 tRNA(Ser) + 3 tRNA(Thr) + 2 tRNA(Trp) + 15 tRNA(Val) + 5 tRNA(Asp) + 4 tRNA (Glu) + PAS_chr1-3_0300_peptide  (cytoplasm)

17851. r_PAS_chr1-4_0063_peptide_translation
   1270 H2O + 635 ATP + 635 GTP + 5 L-Tyrosyl-tRNA(Tyr) + 23 L-Alanyl-tRNA(Ala) + 11 L-Arginyl-tRNA(Arg) + 10 L-Asparaginyl-tRNA(Asn) + 5 L-Cysteinyl-tRNA(Cys) + 5 L-Glutaminyl-tRNA(Gln) + 19 Glycyl-tRNA(Gly) + 9 L-Histidyl-tRNA(His) + 17 L-Isoleucyl-tRNA(Ile) + 31 L-Leucyl-tRNA(Leu) + 23 L-Lysine-tRNA (Lys) + 5 L-Methionyl-tRNA (Met) + 9 L-Phenylalanyl-tRNA(Phe) + 9 L-Prolyl-tRNA(Pro) + 39 L-Seryl-tRNA(Ser) + 22 L-Threonyl-tRNA(Thr) + 11 L-Tryptophanyl-tRNA(Trp) + 27 L-Valyl-tRNA(Val) + 24 L-Aspartyl-tRNA(Asp) + 13 L-Glutamyl-tRNA(Glu) => 1270 H+ + 1270 Phosphate + 635 ADP + 635 GDP + 5 tRNA(Tyr) + 23 tRNA(Ala) + 11 tRNA(Arg) + 10 tRNA(Asn) + 5 tRNA(Cys) + 5 tRNA(Gln) + 19 tRNA(Gly) + 9 tRNA(His) + 17 tRNA(Ile) + 31 tRNA(Leu) + 23 tRNA(Lys) + 5 tRNA(Met) + 9 tRNA(Phe) + 9 tRNA(Pro) + 39 tRNA(Ser) + 22 tRNA(Thr) + 11 tRNA(Trp) + 27 tRNA(Val) + 24 tRNA(Asp) + 13 tRNA (Glu) + PAS_chr1-4_0063_peptide  (cytoplasm)

17852. r_PAS_chr1-4_0117_peptide_translation
   790 H2O + 395 ATP + 395 GTP + 10 L-Tyrosyl-tRNA(Tyr) + 15 L-Alanyl-tRNA(Ala) + 9 L-Arginyl-tRNA(Arg) + 8 L-Asparaginyl-tRNA(Asn) + L-Cysteinyl-tRNA(Cys) + 5 L-Glutaminyl-tRNA(Gln) + 13 Glycyl-tRNA(Gly) + 6 L-Histidyl-tRNA(His) + 9 L-Isoleucyl-tRNA(Ile) + 22 L-Leucyl-tRNA(Leu) + 16 L-Lysine-tRNA (Lys) + 6 L-Methionyl-tRNA (Met) + 5 L-Phenylalanyl-tRNA(Phe) + 5 L-Prolyl-tRNA(Pro) + 12 L-Seryl-tRNA(Ser) + 13 L-Threonyl-tRNA(Thr) + 2 L-Tryptophanyl-tRNA(Trp) + 15 L-Valyl-tRNA(Val) + 18 L-Aspartyl-tRNA(Asp) + 7 L-Glutamyl-tRNA(Glu) => 790 H+ + 790 Phosphate + 395 ADP + 395 GDP + 10 tRNA(Tyr) + 15 tRNA(Ala) + 9 tRNA(Arg) + 8 tRNA(Asn) + tRNA(Cys) + 5 tRNA(Gln) + 13 tRNA(Gly) + 6 tRNA(His) + 9 tRNA(Ile) + 22 tRNA(Leu) + 16 tRNA(Lys) + 6 tRNA(Met) + 5 tRNA(Phe) + 5 tRNA(Pro) + 12 tRNA(Ser) + 13 tRNA(Thr) + 2 tRNA(Trp) + 15 tRNA(Val) + 18 tRNA(Asp) + 7 tRNA (Glu) + PAS_chr1-4_0117_peptide  (cytoplasm)